One subsystem of Gut microbiome atlas model msp_1981, a genome-scale metabolic model of Prevotella sp. UBA7263 & UBA7283 & RUG423 & RUG136 & RUG144 (metagenomic species pangenome msp_1981): 15 reactions.
The model file names no subsystems; reactions are grouped by the subsystem or pathway that their identifiers have in BiGG, VMH, KEGG or MetaCyc, so a group may be only a fragment of its pathway.

- H2O + Chitobiose → 2 N-Acetyl-D-glucosamine in the cytosol. Hexosaminidase (EC 3.2.1.52), no gene assigned.
- D-Glucosamine1-phosphate ⇌ D-Glucosamine phosphate in the cytosol. D-Glucosamine 1-phosphate 1,6-phosphomutase (EC 5.4.2.10, 5.4.2.2), no gene assigned.
- H2O + D-Glucosamine phosphate ⇌ NH3 + D-fructose-6-phosphate in the cytosol. D-Glucosamine-6-phosphate ketol-isomerase(deaminating) (EC 3.5.99.6), no gene assigned.
- H2O + Phosphoenolpyruvate + N-Acetylmannosamine 6-phosphate → Phosphate + H+ + N-Acetylneuraminate 9-phosphate in the cytosol. N-Acetylneuraminate 9-phosphate pyruvate-lyase (EC 2.5.1.56, 2.5.1.57), no gene assigned.
- Acetyl-CoA + D-Glucosamine1-phosphate → CoA + H+ + N-Acetyl-D-glucosamine1-phosphate in the cytosol. Acetyl-CoA:D-glucosamine-1-phosphate N-acetyltransferase (EC 2.3.1.157, 2.3.1.4), no gene assigned.
- UTP + N-Acetyl-D-glucosamine1-phosphate ⇌ PPi + UDP-N-acetylglucosamine in the cytosol. UTP:N-acetyl-alpha-D-glucosamine-1-phosphate uridylyltransferase (EC 2.7.7.23), no gene assigned.
- UDP-N-acetylglucosamine ⇌ UDP-N-acetyl-D-mannosamine in the cytosol. UDP-N-acetyl-D-glucosamine 2-epimerase (EC 5.1.3.14), no gene assigned.
- H2O + UDP-N-acetyl-D-mannosamine → UDP + N-Acetyl-D-mannosamine in the cytosol. rxn01953 (EC 3.1.4.-, 5.1.3.14), no gene assigned.
- H2O + Phosphoenolpyruvate + N-Acetyl-D-mannosamine → Phosphate + H+ + Neu5Ac in the cytosol. N-Acetylneuraminate pyruvate-lyase (pyruvate-phosphorylating) (EC 2.5.1.56, 4.1.3.19), no gene assigned.
- Neu5Ac ⇌ Pyruvate + N-Acetyl-D-mannosamine in the cytosol. N-Acetylneuraminate pyruvate-lyase (EC 4.1.3.3), no gene assigned.
- UDP-N-acetylglucosamine + Phosphoenolpyruvate ⇌ Phosphate + H+ + UDP-N-acetylglucosamine enolpyruvate in the cytosol. Phosphoenolpyruvate:UDP-N-acetyl-D-glucosamine (EC 2.5.1.7), no gene assigned.
- NADH + H+ + UDP-N-acetylglucosamine enolpyruvate → NAD + UDP-MurNAc in the cytosol. UDP-N-acetylmuramate:NADP+ oxidoreductase (EC 1.1.1.158), no gene assigned.
- NADPH + H+ + UDP-N-acetylglucosamine enolpyruvate → NADP + UDP-MurNAc in the cytosol. UDP-N-acetylmuramate:NADP+ oxidoreductase (EC 1.1.1.158), no gene assigned.
- Undecaprenylphosphate + UDP-L-Ara4FN ⇌ UDP + Undecaprenyl phosphate alpha-L-Ara4FN in the cytosol. rxn07476 (EC 2.7.8.-), no gene assigned.
- H2O + MurNAc 6-phosphate → D-Lactate + N-Acetyl-D-glucosamine 6-phosphate in the cytosol. N-acetylmuramate 6-phosphate hydrolase (EC 4.2.1.126), no gene assigned.

Subsystem: Amino sugar and nucleotide sugar metabolism